Nucleotide metabolism - Streptomyces koelreuteriae
KEGG pathway skg01232
Organism: Streptomyces koelreuteriae (Prokaryotes > Bacteria > Actinomycetota > Streptomyces)
Projected from a reference pathway through KEGG orthologs, so not all of it need apply to this organism.
Class: Pathway map

[Deoxyribonucleotide biosynthesis, ADP/GDP/CDP/UDP => dATP/dGTP/dCTP/dUTP (module M00053, complete in this genome)]
1) ADP => dADP. dADP + Thioredoxin disulfide + H2O <=> Thioredoxin + ADP (R02017, EC 1.17.4.1). Catalysed by ribonucleoside-diphosphate reductase alpha chain: KJK29_08675, KJK29_11445; ribonucleoside-diphosphate reductase beta chain: KJK29_11450.
2) dADP <=> dATP. ATP + dADP <=> ADP + dATP (R01137, EC 2.7.4.6). Catalysed by nucleoside-diphosphate kinase: ndk (KJK29_25350).
3) New starting compound: GDP => dGDP. dGDP + Thioredoxin disulfide + H2O <=> GDP + Thioredoxin (R02019, EC 1.17.4.1). Catalysed by ribonucleoside-diphosphate reductase alpha chain: KJK29_08675, KJK29_11445; ribonucleoside-diphosphate reductase beta chain: KJK29_11450.
4) dGDP <=> dGTP. ATP + dGDP <=> ADP + dGTP (R01857, EC 2.7.4.6). Catalysed by nucleoside-diphosphate kinase: ndk.
5) New starting compound: CDP => dCDP. dCDP + Thioredoxin disulfide + H2O <=> Thioredoxin + CDP (R02024, EC 1.17.4.1). Catalysed by ribonucleoside-diphosphate reductase alpha chain: KJK29_08675, KJK29_11445; ribonucleoside-diphosphate reductase beta chain: KJK29_11450.
6) dCDP <=> dCTP. ATP + dCDP <=> ADP + dCTP (R02326, EC 2.7.4.6). Catalysed by nucleoside-diphosphate kinase: ndk.
7) New starting compound: UDP <=> dUDP. dUDP + Thioredoxin disulfide + H2O <=> Thioredoxin + UDP (R02018, EC 1.17.4.1). Catalysed by ribonucleoside-diphosphate reductase alpha chain: KJK29_08675, KJK29_11445; ribonucleoside-diphosphate reductase beta chain: KJK29_11450.
8) dUDP <=> dUTP. ATP + dUDP <=> ADP + dUTP (R02331, EC 2.7.4.6). Catalysed by nucleoside-diphosphate kinase: ndk.

[Pyrimidine deoxyribonucleotide biosynthesis, UDP => dTTP (module M00938, complete in this genome)]
1) UDP <=> dUDP. Reaction R02018 (KJK29_08675, KJK29_11445, KJK29_11450), as in step 7 of module M00053.
2) dUDP <=> dUTP. Reaction R02331 (ndk), as in step 8 of module M00053.
3) dUTP => dUMP. dUTP + H2O <=> dUMP + Diphosphate (R02100, EC 3.6.1.23). Catalysed by dUTP diphosphatase: dut (KJK29_08400).
4) dUMP => dTMP. 5,10-Methylenetetrahydrofolate + dUMP + NADPH + H+ <=> Tetrahydrofolate + dTMP + NADP+ (R06613, EC 2.1.1.148). Catalysed by thymidylate synthase (FAD): thyX (KJK29_09010).
5) dTMP => dTDP. ATP + dTMP <=> ADP + dTDP (R02094, EC 2.7.4.9). Catalysed by dTMP kinase: tmk (KJK29_16400).
6) dTDP <=> dTTP. ATP + dTDP <=> ADP + dTTP (R02093, EC 2.7.4.6). Catalysed by nucleoside-diphosphate kinase: ndk.

[Guanine ribonucleotide biosynthesis, IMP => GDP,GTP (module M00050, complete in this genome)]
1) IMP => Xanthosine 5'-phosphate. IMP + NAD+ + H2O <=> Xanthosine 5'-phosphate + NADH + H+ (R01130, EC 1.1.1.205). Catalysed by IMP dehydrogenase: KJK29_13770, guaB (KJK29_13775).
2) Xanthosine 5'-phosphate => GMP. ATP + Xanthosine 5'-phosphate + Ammonia <=> AMP + Diphosphate + GMP (R01230, EC 6.3.5.2). Catalysed by GMP synthase (glutamine-hydrolysing): guaA (KJK29_13695). Alternatively: ATP + Xanthosine 5'-phosphate + L-Glutamine + H2O <=> AMP + Diphosphate + GMP + L-Glutamate (R01231, EC 6.3.5.2). Catalysed by GMP synthase (glutamine-hydrolysing): guaA.
3) GMP <=> GDP. ATP + GMP <=> ADP + GDP (R00332, EC 2.7.4.8). Catalysed by guanylate kinase: gmk (KJK29_32025).
4) GDP <=> GTP. ATP + GDP <=> ADP + GTP (R00330, EC 2.7.4.6). Catalysed by nucleoside-diphosphate kinase: ndk.

[Pyrimidine ribonucleotide biosynthesis, UMP => UDP/UTP,CDP/CTP (module M00052, complete in this genome)]
1) UMP <=> UDP. ATP + UMP <=> ADP + UDP (R00158, EC 2.7.4.22). Catalysed by uridylate kinase: pyrH (KJK29_09505).
2) UDP <=> UTP. ATP + UDP <=> ADP + UTP (R00156, EC 2.7.4.6). Catalysed by nucleoside-diphosphate kinase: ndk.
3) UTP => CTP. ATP + UTP + Ammonia <=> ADP + Orthophosphate + CTP (R00571, EC 6.3.4.2). Catalysed by CTP synthase: KJK29_30375. Alternatively: ATP + UTP + L-Glutamine + H2O <=> ADP + Orthophosphate + CTP + L-Glutamate (R00573, EC 6.3.4.2). Catalysed by CTP synthase: KJK29_30375.
4) CTP <=> CDP. ATP + CDP <=> ADP + CTP (R00570, EC 2.7.4.6). Catalysed by nucleoside-diphosphate kinase: ndk.

[Adenine ribonucleotide degradation, AMP => Urate (module M00958, complete in this genome)]
1) AMP => IMP. Reaction R00181. No gene is listed for this step.
2) IMP => Inosine. IMP + H2O <=> Inosine + Orthophosphate (R01126, EC 3.1.3.5). Catalysed by 5'-nucleotidase: KJK29_20180, KJK29_34615; 5'-nucleotidase: KJK29_23780.
3) From the substrate of step 1: AMP => Adenosine. AMP + H2O <=> Adenosine + Orthophosphate (R00183, EC 3.1.3.5). Catalysed by 5'-nucleotidase: KJK29_20180, KJK29_34615; 5'-nucleotidase: KJK29_23780.
4) Adenosine => Inosine. Adenosine + H2O <=> Inosine + Ammonia (R01560, EC 3.5.4.4). Catalysed by adenosine deaminase: KJK29_12865, KJK29_14385, KJK29_37550; purine-nucleoside/S-methyl-5'-thioadenosine phosphorylase / adenosine deaminase: pgeF (KJK29_28510).
5) Inosine <=> Hypoxanthine. Inosine + Orthophosphate <=> Hypoxanthine + alpha-D-Ribose 1-phosphate (R01863, EC 2.4.2.1). Catalysed by purine-nucleoside phosphorylase: KJK29_12790; purine-nucleoside/S-methyl-5'-thioadenosine phosphorylase / adenosine deaminase: pgeF.
6) Hypoxanthine => Xanthine. Hypoxanthine + NAD+ + H2O <=> Xanthine + NADH + H+ (R01768, EC 1.17.1.4). Catalysed by xanthine dehydrogenase YagR molybdenum-binding subunit: KJK29_01225, KJK29_02800; xanthine dehydrogenase YagS FAD-binding subunit: KJK29_01220, KJK29_02805; xanthine dehydrogenase YagT iron-sulfur-binding subunit: KJK29_01215, KJK29_02810.
7) Xanthine => Urate. Xanthine + NAD+ + H2O <=> Urate + NADH + H+ (R02103, EC 1.17.1.4). Catalysed by xanthine dehydrogenase YagR molybdenum-binding subunit: KJK29_01225, KJK29_02800; xanthine dehydrogenase YagS FAD-binding subunit: KJK29_01220, KJK29_02805; xanthine dehydrogenase YagT iron-sulfur-binding subunit: KJK29_01215, KJK29_02810.

[Adenine ribonucleotide biosynthesis, IMP => ADP,ATP (module M00049, complete in this genome)]
1) IMP => N6-(1,2-Dicarboxyethyl)-AMP. GTP + IMP + L-Aspartate <=> GDP + Orthophosphate + N6-(1,2-Dicarboxyethyl)-AMP (R01135, EC 6.3.4.4). Catalysed by adenylosuccinate synthase: KJK29_16800.
2) N6-(1,2-Dicarboxyethyl)-AMP => AMP. N6-(1,2-Dicarboxyethyl)-AMP <=> Fumarate + AMP (R01083, EC 4.3.2.2). Catalysed by adenylosuccinate lyase: KJK29_33035.
3) AMP <=> ADP. ATP + AMP <=> 2 ADP (R00127, EC 2.7.4.3). Catalysed by adenylate kinase: KJK29_14095.
4) ADP <=> ATP. ATP + NDP <=> ADP + Nucleoside triphosphate (R00331, EC 2.7.4.6). Catalysed by nucleoside-diphosphate kinase: ndk.

[Guanine ribonucleotide degradation, GMP => Urate (module M00959, partly present)]
1) GMP => Guanosine. GMP + H2O <=> Guanosine + Orthophosphate (R01227, EC 3.1.3.5). Catalysed by 5'-nucleotidase: KJK29_20180, KJK29_34615; 5'-nucleotidase: KJK29_23780.
2) Guanosine <=> Guanine. Guanosine + Orthophosphate <=> Guanine + alpha-D-Ribose 1-phosphate (R02147, EC 2.4.2.1). Catalysed by purine-nucleoside phosphorylase: KJK29_12790; purine-nucleoside/S-methyl-5'-thioadenosine phosphorylase / adenosine deaminase: pgeF.
3) Guanine => Xanthine. Reaction R01676. No gene is listed for this step.
4) Xanthine => Urate. Reaction R02103 (KJK29_01225, KJK29_02800, KJK29_01220, KJK29_02805, KJK29_01215, KJK29_02810), as in step 7 of module M00958.

[Further reactions]
  Adenine <=> AMP. AMP + Diphosphate <=> Adenine + 5-Phospho-alpha-D-ribose 1-diphosphate (R00190, EC 2.4.2.7). Catalysed by adenine phosphoribosyltransferase: KJK29_31840.
  Adenine => Hypoxanthine. Adenine + H2O <=> Hypoxanthine + Ammonia (R01244, EC 3.5.4.2). Catalysed by adenine deaminase: KJK29_25700.
  Hypoxanthine => IMP. IMP + Diphosphate <=> Hypoxanthine + 5-Phospho-alpha-D-ribose 1-diphosphate (R01132, EC 2.4.2.8). Catalysed by hypoxanthine phosphoribosyltransferase: hpt (KJK29_15920).
  GMP => IMP. IMP + Ammonia + NADP+ <=> GMP + NADPH + H+ (R01134, EC 1.7.1.7). Catalysed by GMP reductase: KJK29_32085.
  dGTP => Deoxyguanosine. dGTP + H2O <=> Deoxyguanosine + Triphosphate (R01856, EC 3.1.5.1). Catalysed by dGTPase: KJK29_26245.
  dGMP => Deoxyguanosine. dGMP + H2O <=> Deoxyguanosine + Orthophosphate (R01968, EC 3.1.3.5). Catalysed by 5'-nucleotidase: KJK29_20180, KJK29_34615; 5'-nucleotidase: KJK29_23780.
  Deoxyguanosine <=> Guanine. Deoxyguanosine + Orthophosphate <=> Guanine + 2-Deoxy-D-ribose 1-phosphate (R01969, EC 2.4.2.1). Catalysed by purine-nucleoside phosphorylase: KJK29_12790.
  Guanine => GMP. GMP + Diphosphate <=> Guanine + 5-Phospho-alpha-D-ribose 1-diphosphate (R01229, EC 2.4.2.8). Catalysed by hypoxanthine phosphoribosyltransferase: hpt.
  dGMP <=> dGDP. ATP + dGMP <=> ADP + dGDP (R02090, EC 2.7.4.8). Catalysed by guanylate kinase: gmk.
  Cytosine => Uracil. Cytosine + H2O <=> Uracil + Ammonia (R00974, EC 3.5.4.1). Catalysed by cytosine/creatinine deaminase: KJK29_14435.
  Uracil => UMP. UMP + Diphosphate <=> Uracil + 5-Phospho-alpha-D-ribose 1-diphosphate (R00966, EC 2.4.2.9). Catalysed by uracil phosphoribosyltransferase: upp (KJK29_19505); pyrimidine operon attenuation protein / uracil phosphoribosyltransferase: pyrR (KJK29_31980).
  UMP => Uridine. UMP + H2O <=> Uridine + Orthophosphate (R00963, EC 3.1.3.5). Catalysed by 5'-nucleotidase: KJK29_20180, KJK29_34615; 5'-nucleotidase: KJK29_23780.
  Uridine => UMP. ATP + Uridine <=> ADP + UMP (R00964, EC 2.7.1.48). Catalysed by uridine kinase: KJK29_12825.
  Uridine => UMP. GTP + Uridine <=> GDP + UMP (R00968, EC 2.7.1.48). Catalysed by uridine kinase: KJK29_12825.
  CMP => Cytidine. CMP + H2O <=> Cytidine + Orthophosphate (R00511, EC 3.1.3.5). Catalysed by 5'-nucleotidase: KJK29_20180, KJK29_34615; 5'-nucleotidase: KJK29_23780.
  Cytidine => CMP. ATP + Cytidine <=> ADP + CMP (R00513, EC 2.7.1.48). Catalysed by uridine kinase: KJK29_12825.
  CMP <=> CDP. ATP + CMP <=> ADP + CDP (R00512, EC 2.7.4.25). Catalysed by CMP/dCMP kinase: cmk (KJK29_30440).
  Cytidine => CMP. GTP + Cytidine <=> GDP + CMP (R00517, EC 2.7.1.48). Catalysed by uridine kinase: KJK29_12825.
  Cytidine => Uridine. Cytidine + H2O <=> Uridine + Ammonia (R01878, EC 3.5.4.5). Catalysed by cytidine deaminase: KJK29_12915, KJK29_36175.
  dUMP => dUDP. ATP + dUMP <=> ADP + dUDP (R02098, EC 2.7.4.9). Catalysed by dTMP kinase: tmk.
  dUMP => Deoxyuridine. dUMP + H2O <=> Deoxyuridine + Orthophosphate (R02102, EC 3.1.3.5). Catalysed by 5'-nucleotidase: KJK29_20180, KJK29_34615; 5'-nucleotidase: KJK29_23780.
  Deoxyuridine => dUMP. ATP + Deoxyuridine <=> ADP + dUMP (R02099, EC 2.7.1.21). Catalysed by thymidine kinase: KJK29_08480.
  dCMP => Deoxycytidine. dCMP + H2O <=> Deoxycytidine + Orthophosphate (R01664, EC 3.1.3.5). Catalysed by 5'-nucleotidase: KJK29_20180, KJK29_34615; 5'-nucleotidase: KJK29_23780.
  dCMP <=> dCDP. ATP + dCMP <=> ADP + dCDP (R01665, EC 2.7.4.25). Catalysed by CMP/dCMP kinase: cmk.
  Deoxycytidine => Deoxyuridine. Deoxycytidine + H2O <=> Deoxyuridine + Ammonia (R02485, EC 3.5.4.5). Catalysed by cytidine deaminase: KJK29_12915, KJK29_36175.
  dCTP => dUTP. dCTP + H2O <=> dUTP + Ammonia (R02325, EC 3.5.4.13). Catalysed by dCTP deaminase: KJK29_17305.
  dTMP => Thymidine. dTMP + H2O <=> Thymidine + Orthophosphate (R01569, EC 3.1.3.5). Catalysed by 5'-nucleotidase: KJK29_20180, KJK29_34615; 5'-nucleotidase: KJK29_23780.
  Thymidine => dTMP. ATP + Thymidine <=> ADP + dTMP (R01567, EC 2.7.1.21). Catalysed by thymidine kinase: KJK29_08480.
  Thymidine <=> Thymine. Thymidine + Orthophosphate <=> Thymine + 2-Deoxy-D-ribose 1-phosphate (R01570, EC 2.4.2.4). Catalysed by thymidine phosphorylase: KJK29_12910.
  dTTP => dTMP. dTTP + H2O <=> dTMP + Diphosphate (R11323, EC 3.6.1.-). Catalysed by nucleoside triphosphate pyrophosphatase: maf (KJK29_12760).
  Adenosine <=> AMP. ATP + Adenosine <=> ADP + AMP (R00185, EC 2.7.1.20). Catalysed by adenosine kinase: KJK29_28100.
  Adenosine <=> Adenine. Adenosine + Orthophosphate <=> Adenine + alpha-D-Ribose 1-phosphate (R01561, EC 2.4.2.1). Catalysed by purine-nucleoside phosphorylase: KJK29_12790; purine-nucleoside/S-methyl-5'-thioadenosine phosphorylase / adenosine deaminase: pgeF.
  Xanthine => Xanthosine 5'-phosphate. Xanthosine 5'-phosphate + Diphosphate <=> Xanthine + 5-Phospho-alpha-D-ribose 1-diphosphate (R02142, EC 2.4.2.8). Catalysed by hypoxanthine phosphoribosyltransferase: hpt.
  Xanthosine 5'-phosphate => Xanthosine. Xanthosine 5'-phosphate + H2O <=> Xanthosine + Orthophosphate (R02719, EC 3.1.3.5). Catalysed by 5'-nucleotidase: KJK29_20180, KJK29_34615; 5'-nucleotidase: KJK29_23780.
  Xanthosine <=> Xanthine. Xanthosine + Orthophosphate <=> Xanthine + alpha-D-Ribose 1-phosphate (R02297, EC 2.4.2.1). Catalysed by purine-nucleoside phosphorylase: KJK29_12790.
  UTP => UMP. UTP + H2O <=> UMP + Diphosphate (R00662, EC 3.6.1.-). Catalysed by nucleoside triphosphate pyrophosphatase: maf.
  CTP => CMP. CTP + H2O <=> CMP + Diphosphate (R00515, EC 3.6.1.-). Catalysed by nucleoside triphosphate pyrophosphatase: maf.
  XTP => Xanthosine 5'-phosphate. XTP + H2O <=> Xanthosine 5'-phosphate + Diphosphate (R02720, EC 3.6.1.66). Catalysed by XTP/dITP diphosphohydrolase: rdgB (KJK29_23525).
  dIDP <=> dITP. ATP + dIDP <=> ADP + dITP (R03530, EC 2.7.4.6). Catalysed by nucleoside-diphosphate kinase: ndk.
  dITP => 2'-Deoxyinosine 5'-phosphate. dITP + H2O <=> 2'-Deoxyinosine 5'-phosphate + Diphosphate (R03531, EC 3.6.1.66). Catalysed by XTP/dITP diphosphohydrolase: rdgB.
  2'-Deoxyinosine 5'-phosphate => Deoxyinosine. 2'-Deoxyinosine 5'-phosphate + H2O <=> Deoxyinosine + Orthophosphate (R12958, EC 3.1.3.5). Catalysed by 5'-nucleotidase: KJK29_20180, KJK29_34615; 5'-nucleotidase: KJK29_23780.
  Deoxyinosine <=> Hypoxanthine. Deoxyinosine + Orthophosphate <=> Hypoxanthine + 2-Deoxy-D-ribose 1-phosphate (R02748, EC 2.4.2.1). Catalysed by purine-nucleoside phosphorylase: KJK29_12790.
  IDP <=> ITP. ATP + IDP <=> ADP + ITP (R00722, EC 2.7.4.6). Catalysed by nucleoside-diphosphate kinase: ndk.
  dAMP <=> dADP. ATP + dAMP <=> ADP + dADP (R01547, EC 2.7.4.3). Catalysed by adenylate kinase: KJK29_14095.
  dAMP => Deoxyadenosine. dAMP + H2O <=> Deoxyadenosine + Orthophosphate (R02088, EC 3.1.3.5). Catalysed by 5'-nucleotidase: KJK29_20180, KJK29_34615; 5'-nucleotidase: KJK29_23780.
  Deoxyadenosine => Deoxyinosine. Deoxyadenosine + H2O <=> Deoxyinosine + Ammonia (R02556, EC 3.5.4.4). Catalysed by adenosine deaminase: KJK29_12865, KJK29_14385, KJK29_37550.
  Deoxyadenosine <=> Adenine. Deoxyadenosine + Orthophosphate <=> Adenine + 2-Deoxy-D-ribose 1-phosphate (R02557, EC 2.4.2.1). Catalysed by purine-nucleoside phosphorylase: KJK29_12790.

[Modules complete in this genome]
  Adenine ribonucleotide biosynthesis, IMP => ADP,ATP (M00049)
  Guanine ribonucleotide biosynthesis, IMP => GDP,GTP (M00050)
  Pyrimidine ribonucleotide biosynthesis, UMP => UDP/UTP,CDP/CTP (M00052)
  Deoxyribonucleotide biosynthesis, ADP/GDP/CDP/UDP => dATP/dGTP/dCTP/dUTP (M00053)
  Pyrimidine deoxyribonucleotide biosynthesis, UDP => dTTP (M00938)
  Adenine ribonucleotide degradation, AMP => Urate (M00958)
